One subsystem of AGORA2 Helicobacter pylori GAM100Ai, a genome-scale metabolic model of Helicobacter pylori GAM100Ai, version 2.01: 4 reactions and 5 genes.
Reactions are grouped by the subsystem they have in other AGORA2 strains.

1. thiol-containing-reductant:hydroperoxide oxidoreductase
   2 Aryl thiol + Hydroperoxide <=> H2O + alcohol + Oxidized thiol-containing reductant (R-S-S-R)  (cytoplasm)
   Genes: WP_000412964.1

2. 2-mercaptoethanesulfonate,acetoacetate:NADP+ oxidoreductase
   Acetoacetate + Coenzyme M + NADP+ <=> CO2 + NADPH + 2-(2-Oxopropylthio)ethanesulfonate  (cytoplasm)
   Genes: WP_000564379.1

3. Thioredoxin reductase (EC 1.8.1.9)
   H+ + NADPH + Oxidized thioredoxin <=> NADP+ + Reduced thioredoxin  (cytoplasm)
   Genes: HMPREF1391_RS04495
   MetaNetX MNXR84310

4. Thiosulfate thiol sulfurtransferase
   2 Reduced glutathione + thiosulfate(2-) <=> Oxidized glutathione + Hydrogen sulfide + Sulfite  (cytoplasm)
   Genes: HMPREF1391_RS05180 or HMPREF1391_RS07770
   MetaNetX MNXR84885

Subsystem: Sulfur metabolism